A KEGG organism pathway
Organism: Shewanella sp. W3-18-1 (Prokaryotes > Bacteria > other Gammaproteobacteria > Shewanella)
The steps and any description are KEGG's general ones. This genome's genes are matched to them by orthology.

Genes:
- Sputw3181_1477: undecaprenyl-phosphate alpha-N-acetylglucosaminyl 1-phosphatetransferase [K02851; EC 2.7.8.33, 2.7.8.35]
- Sputw3181_1860: serine O-acetyltransferase [K00640; EC 2.3.1.30]

The pathway described above: Exopolysaccharide biosynthesis - Shewanella sp. W3-18-1
KEGG pathway shw00543
Class: Metabolism > Glycan biosynthesis and metabolism

Extracellular polysaccharides or exopolysaccharides (EPS) are diverse macromolecules synthesized by microorganisms and secreted into the surrounding environment. Major parts of biofilms for bacterial communities are formed by exopolysaccharides, such as colonic acid, alginate, Psl polysaccharide, poly-N-acetyl-glucosamine and vibrio polysaccharide. Other examples of EPSs include amylovoran and stewartan in plant-pathogenic bacteria, as well as industrially used xanthan.
